Klebsiella_aerogenes_MODEL (pavan-kumar-s/community_modelling): Ubiquinone and other terpenoid-quinone biosynthesis
Organism: Klebsiella aerogenes
18 reactions and 27 genes.
The model file names no subsystems; reactions are grouped by the subsystem or pathway that their identifiers have in BiGG, VMH, KEGG or MetaCyc, so a group may be only a fragment of its pathway.

1. L-Tyrosine:2-oxoglutarate aminotransferase (rxn00527_c0), EC 2.6.1.1, 2.6.1.57, 2.6.1.5, 2.6.1.9
   2-Oxoglutarate + L-Tyrosine ⇌ L-Glutamate + p-hydroxyphenylpyruvate  (cytosol)
   Genes: Klebsiella_aerogenes.CDS.3175 or Klebsiella_aerogenes.CDS.3175 or (Klebsiella_aerogenes.CDS.1608 and Klebsiella_aerogenes.CDS.828 and Klebsiella_aerogenes.CDS.2513 and Klebsiella_aerogenes.CDS.4183 and Klebsiella_aerogenes.CDS.1145 and Klebsiella_aerogenes.CDS.309 and Klebsiella_aerogenes.CDS.2506) or Klebsiella_aerogenes.CDS.277
   Rhea 15096; KEGG R00734; MetaNetX MNXR105000

2. 4-Hydroxyphenylpyruvate:oxygen oxidoreductase (hydroxylating,decarboxylating) (rxn01827_c0), EC 1.13.11.27
   O2 + p-hydroxyphenylpyruvate → CO2 + Homogentisate  (cytosol)
   Genes: Klebsiella_aerogenes.CDS.1451
   Rhea 16192, 16190; KEGG R02521; MetaNetX MNXR94843

3. chorismate pyruvate-lyase (4-hydroxybenzoate-forming) (rxn00966_c0), EC 4.1.3.40
   Chorismate → Pyruvate + 4-Hydroxybenzoate  (cytosol)
   Genes: Klebsiella_aerogenes.CDS.3161
   Rhea 16506, 16508; KEGG R01302; MetaNetX MNXR96711

4. solanesyl-diphosphate:4-hydroxybenzoate nonaprenyltransferase (rxn05034_c0), EC 2.5.1.39
   4-Hydroxybenzoate + Solanesyl diphosphate → PPi + H+ + Nonaprenyl-4-hydroxybenzoate  (cytosol)
   Genes: Klebsiella_aerogenes.CDS.3162
   Rhea 17710, 17712; KEGG R07273; MetaNetX MNXR139517

5. all-trans-octaprenyl-diphosphate:4-hydroxybenzoate 3-octaprenyltransferase (rxn03893_c0), EC 2.5.1.-, 2.5.1.39
   4-Hydroxybenzoate + Farnesylfarnesylgeraniol → PPi + H+ + 3-Octaprenyl-4-hydroxybenzoate  (cytosol)
   Genes: Klebsiella_aerogenes.CDS.3162
   Rhea 27783, 27785; KEGG R05615; MetaNetX MNXR100566

6. 3-octaprenyl-4-hydroxybenzoate carboxy-lyase (rxn03393_c0), EC 4.1.1.-
   H+ + 3-Octaprenyl-4-hydroxybenzoate → CO2 + 2-Octaprenylphenol  (cytosol)
   Genes: Klebsiella_aerogenes.CDS.4802 and Klebsiella_aerogenes.CDS.4704
   Rhea 27781, 27779; KEGG R04986; MetaNetX MNXR102201

7. rxn03394 (rxn03394_c0), EC 1.14.13.-
   NADPH + O2 + H+ + 2-Octaprenylphenol → H2O + NADP + 2-Octaprenyl-6-hydroxyphenol  (cytosol)
   Genes: Klebsiella_aerogenes.CDS.1889
   Rhea 27793, 27791; KEGG R04987; MetaNetX MNXR109272

8. S-adenosyl-L-methionine:3-(all-trans-octaprenyl)benzene-1,2-diol 2-O-methyltransferase (rxn03395_c0), EC 2.1.1.222
   S-Adenosyl-L-methionine + 2-Octaprenyl-6-hydroxyphenol ⇌ S-Adenosyl-homocysteine + H+ + 2-Octaprenyl-6-methoxyphenol  (cytosol)
   Genes: Klebsiella_aerogenes.CDS.110 or Klebsiella_aerogenes.CDS.110
   Rhea 27773, 27771; KEGG R04988; MetaNetX MNXR102170

9. 3-demethylubiquinone-9 3-o-methyltransferase (rxn11946_c0), EC 2.1.1.64
   S-Adenosyl-L-methionine + 2-Octaprenyl-3-methyl-5-hydroxy-6-methoxy-1,4-benzoquinone ⇌ S-Adenosyl-homocysteine + H+ + Ubiquinone-8  (cytosol)
   Genes: Klebsiella_aerogenes.CDS.110 or Klebsiella_aerogenes.CDS.110
   Rhea 28680; KEGG R05614; MetaNetX MNXR109714

10. rxn03396 (rxn03396_c0), EC 1.14.13.-
   NADPH + O2 + 2-Octaprenyl-6-methoxyphenol → H2O + NADP + H+ + 2-Octaprenyl-6-methoxy-1,4-benzoquinone  (cytosol)
   Genes: Klebsiella_aerogenes.CDS.1890
   KEGG R04989; MetaNetX MNXR109273

11. rxn03397_c0, EC 2.1.1.201
   S-Adenosyl-L-methionine + 2-Octaprenyl-6-methoxy-1,4-benzoquinone → S-Adenosyl-homocysteine + H+ + 2-Octaprenyl-3-methyl-6-methoxy-1,4-benzoquinone  (cytosol)
   Genes: Klebsiella_aerogenes.CDS.4810 and Klebsiella_aerogenes.CDS.4696
   Rhea 44755, 27775; KEGG R04990; MetaNetX MNXR105158

12. 2-Octaprenyl-3-methyl-6-methoxy-1,4-benzoquinone ,NADPH2:oxygen oxidoreductase (rxn04139_c0), EC 1.14.13.-
   NADPH + O2 + H+ + 2-Octaprenyl-3-methyl-6-methoxy-1,4-benzoquinone → H2O + NADP + 2-Octaprenyl-3-methyl-5-hydroxy-6-methoxy-1,4-benzoquinone  (cytosol)
   Genes: Klebsiella_aerogenes.CDS.2725
   KEGG R06146; MetaNetX MNXR110037

13. Chorismate hydroxymutase (rxn01258_c0), EC 5.4.4.2, 5.4.99.6
   Chorismate ⇌ Isochorismate  (cytosol)
   Genes: Klebsiella_aerogenes.CDS.2664 or (Klebsiella_aerogenes.CDS.2664 and Klebsiella_aerogenes.CDS.88) or Klebsiella_aerogenes.CDS.88 or Klebsiella_aerogenes.CDS.2664
   Rhea 18988; KEGG R01717; MetaNetX MNXR100784

14. 2-succinyl-5-enolpyruvyl-6-hydroxy-3-cyclohexene-1-carboxylate synthase (rxn11702_c0), EC 2.2.1.9
   2-Oxoglutarate + H+ + Isochorismate → CO2 + 2-Succinyl-5-enolpyruvyl-6-hydroxy-3-cyclohexene-1-carboxylate  (cytosol)
   Genes: Klebsiella_aerogenes.CDS.89
   Rhea 25594, 25596; KEGG R08165; MetaNetX MNXR104329, MNXR115179

15. 2-succinyl-6-hydroxy-2,4-cyclohexadiene-1-carboxylate synthase (rxn11703_c0), EC 4.2.99.20
   2-Succinyl-5-enolpyruvyl-6-hydroxy-3-cyclohexene-1-carboxylate → Pyruvate + SHCHC  (cytosol)
   Genes: Klebsiella_aerogenes.CDS.90
   Rhea 25598, 25600; KEGG R08166; MetaNetX MNXR111742, MNXR122756

16. (1R,6R)-6-hydroxy-2-succinylcyclohexa-2,4-diene-1-carboxylate hydrolyase (2-succinylbenzoate-forming) (rxn02832_c0), EC 4.2.1.113
   SHCHC → H2O + Succinylbenzoate  (cytosol)
   Genes: Klebsiella_aerogenes.CDS.92
   Rhea 10197, 10199; KEGG R04031; MetaNetX MNXR108605

17. O-Succinylbenzoate:CoA ligase (AMP-forming) (rxn02831_c0), EC 6.2.1.26
   ATP + CoA + Succinylbenzoate → PPi + AMP + H+ + Succinylbenzoyl-CoA  (cytosol)
   Genes: Klebsiella_aerogenes.CDS.93
   Rhea 17010, 17012; KEGG R04030; MetaNetX MNXR142014, MNXR104612

18. 4-(2-carboxyphenyl)-4-oxobutanoyl-CoA dehydratase (cyclizing) (rxn05024_c0), EC 4.1.3.36
   H+ + Succinylbenzoyl-CoA → H2O + 1,4-Dihydroxy-2-naphthoyl-CoA  (cytosol)
   Genes: Klebsiella_aerogenes.CDS.91
   Rhea 26563, 26565; KEGG R07263; MetaNetX MNXR110946, MNXR142124

Genes: Klebsiella_aerogenes.CDS.110, Klebsiella_aerogenes.CDS.3162, Klebsiella_aerogenes.CDS.4810, Klebsiella_aerogenes.CDS.4696, Klebsiella_aerogenes.CDS.90, Klebsiella_aerogenes.CDS.3175, Klebsiella_aerogenes.CDS.1608, Klebsiella_aerogenes.CDS.828, Klebsiella_aerogenes.CDS.2513, Klebsiella_aerogenes.CDS.4183, Klebsiella_aerogenes.CDS.1145, Klebsiella_aerogenes.CDS.309, Klebsiella_aerogenes.CDS.2506, Klebsiella_aerogenes.CDS.277, Klebsiella_aerogenes.CDS.3161, Klebsiella_aerogenes.CDS.2725, Klebsiella_aerogenes.CDS.1451, Klebsiella_aerogenes.CDS.4802, Klebsiella_aerogenes.CDS.4704, Klebsiella_aerogenes.CDS.89, Klebsiella_aerogenes.CDS.91, Klebsiella_aerogenes.CDS.1889, Klebsiella_aerogenes.CDS.93, Klebsiella_aerogenes.CDS.2664, Klebsiella_aerogenes.CDS.88, Klebsiella_aerogenes.CDS.92, Klebsiella_aerogenes.CDS.1890